AGORA2 Enterococcus faecium UAA1024: CoA synthesis
Organism: Enterococcus faecium UAA1024
9 reactions and 11 genes.

1. acyl-carrier protein synthase, EC 2.7.8.7
   apoprotein + CoA => acyl carrier protein + H+ + adenosine 3,5-bismonophosphate(4-)  (cytosol)
   Genes: U9W_RS01085

2. 2-dehydropantoate 2-reductase, EC 1.1.1.169
   2-Dehydropantoate + H+ + NADPH => NADP+ + (R)-Pantoate  (cytosol)
   Genes: 1158550.3.1762.peg or 1158550.3.337.peg or 1158550.3.666.peg

3. Pantothenate Kinase, EC 2.7.1.33
   ATP + (R)-Pantothenate => D-4-Phosphopantothenate + ADP + H+  (cytosol)
   Genes: 1158550.3.76_7.peg

4. Phosphopantothenate-Cysteine Ligase, EC 6.3.2.-, 6.3.2.5
   D-4-Phosphopantothenate + ATP + L-cysteine => N-((R)-4-Phosphopantothenoyl)-L-cysteine + AMP + H+ + Diphosphate  (cytosol)
   Genes: U9W_RS12655 or U9W_RS12650

5. Phosphopantothenoylcysteine Decarboxylase, EC 4.1.1.36
   N-((R)-4-Phosphopantothenoyl)-L-cysteine + H+ => CO2 + Pantetheine 4-phosphate  (cytosol)
   Genes: 1158550.3.1721.peg

6. Phosphopantetheine Adenylyltransferase (Ec 2.7.7.3)
   ATP + H+ + Pantetheine 4-phosphate => Dephospho-CoA + Diphosphate  (cytosol)
   Genes: 1158550.3.962_15.peg

7. Dephospho Coenzyme A Kinase, EC 2.7.1.24
   ATP + Dephospho-CoA => ADP + CoA + H+  (cytosol)
   Genes: 1158550.3.1190_12.peg

8. ATP:Pantothenate 4-Phosphotransferase, EC 2.7.1.33
   ATP + pantetheine <=> ADP + H+ + Pantetheine 4-phosphate  (cytosol)
   Genes: 1158550.3.76_7.peg

9. (R)-4-Phosphopantothenate:L-Cysteine Ligase Ec:6.3.2.5
   D-4-Phosphopantothenate + CTP + L-cysteine => N-((R)-4-Phosphopantothenoyl)-L-cysteine + CMP + H+ + Diphosphate  (cytosol)
   Genes: 1158550.3.1720.peg

Genes: U9W_RS01085, 1158550.3.1190_12.peg, 1158550.3.1762.peg, 1158550.3.337.peg, 1158550.3.666.peg, 1158550.3.76_7.peg, 1158550.3.1721.peg, U9W_RS12655, U9W_RS12650, 1158550.3.962_15.peg, 1158550.3.1720.peg